Murein Biosynthesis in Pseudomonas putida KT2440
Subsystem of Pseudomonas putida KT2440 (jmcamza/biotech-strains-gems), a genome-scale metabolic model of Pseudomonas putida KT2440. It holds 11 reactions and 9 genes.
The model file names no subsystems; reactions are grouped by the subsystem or pathway that their identifiers have in BiGG, VMH, KEGG or MetaCyc, so a group may be only a fragment of its pathway.

1. Murein D,D-carboxypeptidase (murein5p3p) (periplasm), EC 3.4.16.4
   H2O + Two linked disacharide pentapeptide and tripeptide murein units (uncrosslinked, middle of chain) => D-Alanine + Two linked disacharide tetrapeptide and tripeptide murein units (uncrosslinked, middle of chain)  (periplasm)
   Genes: NP_744248.1 or NP_746908.1

2. Murein polymerizing transglycosylase
   2 Undecaprenyl-diphospho-N-acetylmuramoyl-(N-acetylglucosamine)-L-ala-D-glu-meso-2,6-diaminopimeloyl-D-ala-D-ala [cytosol] => 2 H+ [cytosol] + 2 Undecaprenyl diphosphate [cytosol] + Two linked disacharide pentapeptide murein units (uncrosslinked, middle of chain) [periplasm]
   Genes: NP_742735.1 or NP_746792.1 or NP_747185.1 or (NP_742735.1 and NP_742763.1) or (NP_742763.1 and NP_746792.1) or (NP_742763.1 and NP_747185.1)

3. Murein crosslinking transpeptidase 1A:(A2pm->D-ala) (periplasm)
   Two linked disacharide pentapeptide murein units (uncrosslinked, middle of chain) => D-Alanine + Two disacharide linked murein units, pentapeptide crosslinked tetrapeptide (A2pm->D-ala) (middle of chain)  (periplasm)
   Genes: NP_743490.1 or NP_746792.1 or NP_746912.1 or NP_747185.1

4. Murein D,D-carboxypeptidase (murein5px4p) (periplasm), EC 3.4.16.4
   H2O + Two disacharide linked murein units, pentapeptide crosslinked tetrapeptide (A2pm->D-ala) (middle of chain) => D-Alanine + Two disacharide linked murein units, tetrapeptide corsslinked tetrapeptide (A2pm->D-ala) (middle of chain)  (periplasm)
   Genes: NP_744248.1 or NP_746908.1

5. Murein crosslinking transpeptidase 1B:(A2pm->A2pm) (periplasm)
   Two linked disacharide pentapeptide murein units (uncrosslinked, middle of chain) => D-Alanyl-D-alanine + Two disacharide linked murein units, pentapeptide corsslinked tripeptide (A2pm->A2pm) (middle of chain)  (periplasm)
   Genes: NP_746792.1 or NP_747185.1

6. Murein L,D-carboxypeptidase (murein5px3p) (periplasm), EC 3.4.17.13
   H2O + Two disacharide linked murein units, pentapeptide corsslinked tripeptide (A2pm->A2pm) (middle of chain) => D-Alanyl-D-alanine + Two disacharide linked murein units, tripeptide crosslinked tripeptide (A2pm->A2pm) (middle of chain)  (periplasm)

7. Murein D,D-carboxypeptidase (murein5p5p) (periplasm), EC 3.4.16.4
   H2O + Two linked disacharide pentapeptide murein units (uncrosslinked, middle of chain) => D-Alanine + Two linked disacharide pentapeptide and tetrapeptide murein units (uncrosslinked, middle of chain)  (periplasm)
   Genes: NP_744248.1 or NP_746908.1

8. Murein D,D-carboxypeptidase (murein5p4p) (periplasm), EC 3.4.16.4
   H2O + Two linked disacharide pentapeptide and tetrapeptide murein units (uncrosslinked, middle of chain) => D-Alanine + Two linked disacharide tetrapeptide murein units (uncrosslinked, middle of chain)  (periplasm)
   Genes: NP_744248.1 or NP_746908.1

9. Murein polymerizing transglycosylase 2 (three linked units)
   Undecaprenyl-diphospho-N-acetylmuramoyl-(N-acetylglucosamine)-L-ala-D-glu-meso-2,6-diaminopimeloyl-D-ala-D-ala [cytosol] + Two linked disacharide pentapeptide murein units (uncrosslinked, middle of chain) [periplasm] => H+ [cytosol] + Undecaprenyl diphosphate [cytosol] + Three linked disacharide pentapeptide murein units (uncrosslinked, middle of chain) [periplasm]
   Genes: NP_742735.1 or NP_746792.1 or NP_747185.1 or NP_747208.1 or (NP_742735.1 and NP_742763.1) or (NP_742763.1 and NP_746792.1) or (NP_742763.1 and NP_747185.1)

10. Murein crosslinking transpeptidase 1A:(A2pm->D-ala) (periplasm)
   Three linked disacharide pentapeptide murein units (uncrosslinked, middle of chain) => 2 D-Alanine + Three disacharide linked murein units (pentapeptide crosslinked tetrapeptide (A2pm->D-ala) tetrapeptide corsslinked tetrapeptide (A2pm->D-ala)) (middle of chain)  (periplasm)
   Genes: NP_743490.1 or NP_746792.1 or NP_746912.1 or NP_747185.1

11. Murein D,D-carboxypeptidase (murein5px4px4p) (periplasm), EC 3.4.16.4
   H2O + Three disacharide linked murein units (pentapeptide crosslinked tetrapeptide (A2pm->D-ala) tetrapeptide corsslinked tetrapeptide (A2pm->D-ala)) (middle of chain) => D-Alanine + Three disacharide linked murein units (tetrapeptide crosslinked tetrapeptide (A2pm->D-ala) & tetrapeptide corsslinked tetrapeptide (A2pm->D-ala)) (middle of chain)  (periplasm)
   Genes: NP_744248.1 or NP_746908.1